KBase model GCF_000013765.1: Alanine, aspartate and glutamate metabolism
Organism: Shewanella denitrificans OS217
15 reactions and 21 genes.
The model file names no subsystems; reactions are grouped by the subsystem or pathway that their identifiers have in BiGG, VMH, KEGG or MetaCyc, so a group may be only a fragment of its pathway.

- H2O + O2 + L-Aspartate → NH3 + H2O2 + Oxaloacetate in the cytosol. L-Aspartic acid:oxygen oxidoreductase (deaminating) (EC 1.4.3.16, 1.4.3.2), encoded by SDEN_RS14410. KEGG R00357.
- 2-Oxoglutarate + L-Aspartate ⇌ L-Glutamate + Oxaloacetate in the cytosol. L-Aspartate:2-oxoglutarate aminotransferase (EC 2.6.1.1), encoded by SDEN_RS09125 and SDEN_RS08695. KEGG R00355.
- L-Glutamine + D-fructose-6-phosphate ⇌ L-Glutamate + D-Glucosamine phosphate in the cytosol. L-glutamine:D-fructose-6-phosphate isomerase (deaminating) (EC 2.6.1.16), encoded by SDEN_RS19470. KEGG R00768.
- 2 H2O + NAD + 1-Pyrroline-5-carboxylate ⇌ NADH + L-Glutamate + H+ in the cytosol. (S)-1-pyrroline-5-carboxylate:NAD+ oxidoreductase (EC 1.5.1.12), encoded by SDEN_RS03585. KEGG R00707.
- H2O + NAD + L-Glutamate ⇌ NADH + NH3 + 2-Oxoglutarate + H+ in the cytosol. L-Glutamate:NAD+ oxidoreductase (deaminating) (EC 1.4.1.2, 1.4.1.3, 1.4.1.4), encoded by SDEN_RS09020. KEGG R00243.
- 2-Oxoglutarate + GABA ⇌ L-Glutamate + 4-Oxobutanoate in the cytosol. 4-Aminobutanoate:2-oxoglutarate aminotransferase (EC 2.6.1.19), encoded by SDEN_RS04735. KEGG R01648.
- ATP + NH3 + L-Glutamate → ADP + Phosphate + L-Glutamine + H+ in the cytosol. L-Glutamate:ammonia ligase (ADP-forming) (EC 6.3.1.2), encoded by SDEN_RS17960. KEGG R00253.
- H2O + ATP + L-Aspartate + L-Glutamine → PPi + AMP + L-Glutamate + 2 H+ + L-Asparagine in the cytosol. L-aspartate:L-glutamine amido-ligase (AMP-forming) (EC 6.3.5.4), encoded by SDEN_RS18365 and SDEN_RS10810 and SDEN_RS19615. KEGG R00578.
- L-Glutamate + H+ → CO2 + GABA in the cytosol. L-glutamate 1-carboxy-lyase (4-aminobutanoate-forming) (EC 4.1.1.15), encoded by SDEN_RS12625. KEGG R00261.
- NADP + 2 L-Glutamate ⇌ NADPH + 2-Oxoglutarate + L-Glutamine + H+ in the cytosol. L-Glutamate:NADP+ oxidoreductase (transaminating) (EC 1.4.1.13), encoded by SDEN_RS14500 and SDEN_RS14505 and SDEN_RS16030. KEGG R00114.
- H2O + L-Glutamine → NH3 + L-Glutamate in the cytosol. L-Glutamine amidohydrolase (EC 3.5.1.2, 3.5.1.38, 6.3.5.4), encoded by SDEN_RS14010. KEGG R00256.
- L-Alanine + Glyoxalate ⇌ Pyruvate + Glycine in the cytosol. L-Alanine:glyoxylate aminotransferase (EC 2.6.1.44), encoded by SDEN_RS02130 and SDEN_RS02900. KEGG R00369.
- H2O + NAD + L-Alanine ⇌ NADH + NH3 + Pyruvate + H+ in the cytosol. L-Alanine:NAD+ oxidoreductase (deaminating) (EC 1.4.1.1), encoded by SDEN_RS09080. KEGG R00396.
- ATP + L-Aspartate + Citrulline ⇌ PPi + AMP + 2 H+ + L-Argininosuccinate in the cytosol. L-Citrulline:L-aspartate ligase (AMP-forming) (EC 6.3.4.5), encoded by SDEN_RS01370. KEGG R01954.
- L-Argininosuccinate ⇌ L-Arginine + Fumarate in the cytosol. 2-(Nomega-L-arginino)succinate arginine-lyase (fumarate-forming) (EC 4.3.2.1), encoded by SDEN_RS01375. KEGG R01086.

Genes: SDEN_RS14410, SDEN_RS18365, SDEN_RS10810, SDEN_RS19615, SDEN_RS01375, SDEN_RS02130, SDEN_RS02900, SDEN_RS19470, SDEN_RS03585, SDEN_RS09020, SDEN_RS04735, SDEN_RS17960, SDEN_RS14010, SDEN_RS09080, SDEN_RS09125, SDEN_RS08695, SDEN_RS12625, SDEN_RS01370, SDEN_RS14500, SDEN_RS14505, SDEN_RS16030